modelSCE_SOD (edkerk/pcSecYeastSpecies): Reactions with no subsystem (part 103 of 128)
Organism: Saccharomyces cerevisiae S288C
21258 reactions and 874 genes.

- 242 H2O + 121 ATP + 121 GTP + 6 Ala-tRNA(Ala) + 3 Arg-tRNA(Arg) + 3 Asn-tRNA(Asn) + 3 Asp-tRNA(Asp) + 2 Glu-tRNA(Glu) + 4 Gly-tRNA(Gly) + 2 Ile-tRNA(Ile) + 3 Leu-tRNA(Leu) + 6 Lys-tRNA(Lys) + 3 Met-tRNA(Met) + 6 Phe-tRNA(Phe) + 5 Pro-tRNA(Pro) + 3 Ser-tRNA(Ser) + 2 Thr-tRNA(Thr) + Trp-tRNA(Trp) + 3 Tyr-tRNA(Tyr) + 5 Val-tRNA(Val) -> 242 H+ + 242 phosphate + 121 ADP + 121 GDP + 6 tRNA(Ala) + 3 tRNA(Arg) + 3 tRNA(Asn) + 3 tRNA(Asp) + 2 tRNA(Glu) + 4 tRNA(Gly) + 2 tRNA(Ile) + 3 tRNA(Leu) + 6 tRNA(Lys) + 3 tRNA(Met) + 6 tRNA(Phe) + 5 tRNA(Pro) + 3 tRNA(Ser) + 2 tRNA(Thr) + tRNA(Trp) + 3 tRNA(Tyr) + 5 tRNA(Val) + YML081C_A_peptide in the cytoplasm. r_YML081C_A_peptide_translation, no gene assigned.
- 2602 H2O + 1301 ATP + 1301 GTP + 34 Ala-tRNA(Ala) + 32 Arg-tRNA(Arg) + 29 Asn-tRNA(Asn) + 36 Asp-tRNA(Asp) + 12 Cys-tRNA(Cys) + 20 Gln-tRNA(Gln) + 64 Glu-tRNA(Glu) + 38 Gly-tRNA(Gly) + 16 His-tRNA(His) + 43 Ile-tRNA(Ile) + 63 Leu-tRNA(Leu) + 43 Lys-tRNA(Lys) + 13 Met-tRNA(Met) + 35 Phe-tRNA(Phe) + 26 Pro-tRNA(Pro) + 45 Ser-tRNA(Ser) + 32 Thr-tRNA(Thr) + 6 Trp-tRNA(Trp) + 27 Tyr-tRNA(Tyr) + 36 Val-tRNA(Val) -> 2602 H+ + 2602 phosphate + 1301 ADP + 1301 GDP + 34 tRNA(Ala) + 32 tRNA(Arg) + 29 tRNA(Asn) + 36 tRNA(Asp) + 12 tRNA(Cys) + 20 tRNA(Gln) + 64 tRNA(Glu) + 38 tRNA(Gly) + 16 tRNA(His) + 43 tRNA(Ile) + 63 tRNA(Leu) + 43 tRNA(Lys) + 13 tRNA(Met) + 35 tRNA(Phe) + 26 tRNA(Pro) + 45 tRNA(Ser) + 32 tRNA(Thr) + 6 tRNA(Trp) + 27 tRNA(Tyr) + 36 tRNA(Val) + YML082W_peptide in the cytoplasm. r_YML082W_peptide_translation, no gene assigned.
- 2110 H2O + 1055 ATP + 1055 GTP + 27 Ala-tRNA(Ala) + 20 Arg-tRNA(Arg) + 31 Asn-tRNA(Asn) + 27 Asp-tRNA(Asp) + 8 Cys-tRNA(Cys) + 15 Gln-tRNA(Gln) + 31 Glu-tRNA(Glu) + 35 Gly-tRNA(Gly) + 9 His-tRNA(His) + 29 Ile-tRNA(Ile) + 43 Leu-tRNA(Leu) + 35 Lys-tRNA(Lys) + 11 Met-tRNA(Met) + 28 Phe-tRNA(Phe) + 27 Pro-tRNA(Pro) + 42 Ser-tRNA(Ser) + 35 Thr-tRNA(Thr) + 15 Trp-tRNA(Trp) + 20 Tyr-tRNA(Tyr) + 39 Val-tRNA(Val) -> 2110 H+ + 2110 phosphate + 1055 ADP + 1055 GDP + 27 tRNA(Ala) + 20 tRNA(Arg) + 31 tRNA(Asn) + 27 tRNA(Asp) + 8 tRNA(Cys) + 15 tRNA(Gln) + 31 tRNA(Glu) + 35 tRNA(Gly) + 9 tRNA(His) + 29 tRNA(Ile) + 43 tRNA(Leu) + 35 tRNA(Lys) + 11 tRNA(Met) + 28 tRNA(Phe) + 27 tRNA(Pro) + 42 tRNA(Ser) + 35 tRNA(Thr) + 15 tRNA(Trp) + 20 tRNA(Tyr) + 39 tRNA(Val) + YML086C_peptide in the cytoplasm. r_YML086C_peptide_translation, no gene assigned.
- 4398 H2O + 2199 ATP + 2199 GTP + 69 Ala-tRNA(Ala) + 46 Arg-tRNA(Arg) + 70 Asn-tRNA(Asn) + 68 Asp-tRNA(Asp) + 7 Cys-tRNA(Cys) + 61 Gln-tRNA(Gln) + 55 Glu-tRNA(Glu) + 44 Gly-tRNA(Gly) + 27 His-tRNA(His) + 79 Ile-tRNA(Ile) + 94 Leu-tRNA(Leu) + 65 Lys-tRNA(Lys) + 22 Met-tRNA(Met) + 43 Phe-tRNA(Phe) + 58 Pro-tRNA(Pro) + 121 Ser-tRNA(Ser) + 58 Thr-tRNA(Thr) + 13 Trp-tRNA(Trp) + 31 Tyr-tRNA(Tyr) + 68 Val-tRNA(Val) -> 4398 H+ + 4398 phosphate + 2199 ADP + 2199 GDP + 69 tRNA(Ala) + 46 tRNA(Arg) + 70 tRNA(Asn) + 68 tRNA(Asp) + 7 tRNA(Cys) + 61 tRNA(Gln) + 55 tRNA(Glu) + 44 tRNA(Gly) + 27 tRNA(His) + 79 tRNA(Ile) + 94 tRNA(Leu) + 65 tRNA(Lys) + 22 tRNA(Met) + 43 tRNA(Phe) + 58 tRNA(Pro) + 121 tRNA(Ser) + 58 tRNA(Thr) + 13 tRNA(Trp) + 31 tRNA(Tyr) + 68 tRNA(Val) + YML100W_peptide in the cytoplasm. r_YML100W_peptide_translation, no gene assigned.
- 910 H2O + 455 ATP + 455 GTP + 22 Ala-tRNA(Ala) + 6 Arg-tRNA(Arg) + 9 Asn-tRNA(Asn) + 9 Asp-tRNA(Asp) + 2 Cys-tRNA(Cys) + 10 Gln-tRNA(Gln) + 16 Glu-tRNA(Glu) + 19 Gly-tRNA(Gly) + 2 His-tRNA(His) + 27 Ile-tRNA(Ile) + 21 Leu-tRNA(Leu) + 17 Lys-tRNA(Lys) + 4 Met-tRNA(Met) + 11 Phe-tRNA(Phe) + 5 Pro-tRNA(Pro) + 16 Ser-tRNA(Ser) + 10 Thr-tRNA(Thr) + 9 Tyr-tRNA(Tyr) + 12 Val-tRNA(Val) -> 910 H+ + 910 phosphate + 455 ADP + 455 GDP + 22 tRNA(Ala) + 6 tRNA(Arg) + 9 tRNA(Asn) + 9 tRNA(Asp) + 2 tRNA(Cys) + 10 tRNA(Gln) + 16 tRNA(Glu) + 19 tRNA(Gly) + 2 tRNA(His) + 27 tRNA(Ile) + 21 tRNA(Leu) + 17 tRNA(Lys) + 4 tRNA(Met) + 11 tRNA(Phe) + 5 tRNA(Pro) + 16 tRNA(Ser) + 10 tRNA(Thr) + 9 tRNA(Tyr) + 12 tRNA(Val) + YML106W_peptide in the cytoplasm. r_YML106W_peptide_translation, no gene assigned.
- 1234 H2O + 617 ATP + 617 GTP + 17 Ala-tRNA(Ala) + 14 Arg-tRNA(Arg) + 13 Asn-tRNA(Asn) + 21 Asp-tRNA(Asp) + 4 Cys-tRNA(Cys) + 10 Gln-tRNA(Gln) + 20 Glu-tRNA(Glu) + 21 Gly-tRNA(Gly) + 6 His-tRNA(His) + 20 Ile-tRNA(Ile) + 24 Leu-tRNA(Leu) + 24 Lys-tRNA(Lys) + 11 Met-tRNA(Met) + 18 Phe-tRNA(Phe) + 11 Pro-tRNA(Pro) + 28 Ser-tRNA(Ser) + 13 Thr-tRNA(Thr) + 3 Trp-tRNA(Trp) + 11 Tyr-tRNA(Tyr) + 19 Val-tRNA(Val) -> 1234 H+ + 1234 phosphate + 617 ADP + 617 GDP + 17 tRNA(Ala) + 14 tRNA(Arg) + 13 tRNA(Asn) + 21 tRNA(Asp) + 4 tRNA(Cys) + 10 tRNA(Gln) + 20 tRNA(Glu) + 21 tRNA(Gly) + 6 tRNA(His) + 20 tRNA(Ile) + 24 tRNA(Leu) + 24 tRNA(Lys) + 11 tRNA(Met) + 18 tRNA(Phe) + 11 tRNA(Pro) + 28 tRNA(Ser) + 13 tRNA(Thr) + 3 tRNA(Trp) + 11 tRNA(Tyr) + 19 tRNA(Val) + YML110C_peptide in the cytoplasm. r_YML110C_peptide_translation, no gene assigned.
- 2058 H2O + 1029 ATP + 1029 GTP + 41 Ala-tRNA(Ala) + 22 Arg-tRNA(Arg) + 29 Asn-tRNA(Asn) + 20 Asp-tRNA(Asp) + 15 Gln-tRNA(Gln) + 31 Glu-tRNA(Glu) + 33 Gly-tRNA(Gly) + 11 His-tRNA(His) + 34 Ile-tRNA(Ile) + 56 Leu-tRNA(Leu) + 43 Lys-tRNA(Lys) + 7 Met-tRNA(Met) + 28 Phe-tRNA(Phe) + 26 Pro-tRNA(Pro) + 36 Ser-tRNA(Ser) + 31 Thr-tRNA(Thr) + 4 Trp-tRNA(Trp) + 18 Tyr-tRNA(Tyr) + 29 Val-tRNA(Val) -> 2058 H+ + 2058 phosphate + 1029 ADP + 1029 GDP + 41 tRNA(Ala) + 22 tRNA(Arg) + 29 tRNA(Asn) + 20 tRNA(Asp) + 15 tRNA(Gln) + 31 tRNA(Glu) + 33 tRNA(Gly) + 11 tRNA(His) + 34 tRNA(Ile) + 56 tRNA(Leu) + 43 tRNA(Lys) + 7 tRNA(Met) + 28 tRNA(Phe) + 26 tRNA(Pro) + 36 tRNA(Ser) + 31 tRNA(Thr) + 4 tRNA(Trp) + 18 tRNA(Tyr) + 29 tRNA(Val) + YML120C_peptide in the cytoplasm. r_YML120C_peptide_translation, no gene assigned.
- 2354 H2O + 1177 ATP + 1177 GTP + 52 Ala-tRNA(Ala) + 20 Arg-tRNA(Arg) + 23 Asn-tRNA(Asn) + 27 Asp-tRNA(Asp) + 12 Cys-tRNA(Cys) + 20 Gln-tRNA(Gln) + 28 Glu-tRNA(Glu) + 54 Gly-tRNA(Gly) + 18 His-tRNA(His) + 54 Ile-tRNA(Ile) + 58 Leu-tRNA(Leu) + 25 Lys-tRNA(Lys) + 14 Met-tRNA(Met) + 30 Phe-tRNA(Phe) + 19 Pro-tRNA(Pro) + 35 Ser-tRNA(Ser) + 39 Thr-tRNA(Thr) + 9 Trp-tRNA(Trp) + 20 Tyr-tRNA(Tyr) + 31 Val-tRNA(Val) -> 2354 H+ + 2354 phosphate + 1177 ADP + 1177 GDP + 52 tRNA(Ala) + 20 tRNA(Arg) + 23 tRNA(Asn) + 27 tRNA(Asp) + 12 tRNA(Cys) + 20 tRNA(Gln) + 28 tRNA(Glu) + 54 tRNA(Gly) + 18 tRNA(His) + 54 tRNA(Ile) + 58 tRNA(Leu) + 25 tRNA(Lys) + 14 tRNA(Met) + 30 tRNA(Phe) + 19 tRNA(Pro) + 35 tRNA(Ser) + 39 tRNA(Thr) + 9 tRNA(Trp) + 20 tRNA(Tyr) + 31 tRNA(Val) + YML123C_peptide in the cytoplasm. r_YML123C_peptide_translation, no gene assigned.
- 1254 H2O + 627 ATP + 627 GTP + 15 Ala-tRNA(Ala) + 13 Arg-tRNA(Arg) + 14 Asn-tRNA(Asn) + 21 Asp-tRNA(Asp) + Cys-tRNA(Cys) + 7 Gln-tRNA(Gln) + 20 Glu-tRNA(Glu) + 22 Gly-tRNA(Gly) + 7 His-tRNA(His) + 23 Ile-tRNA(Ile) + 33 Leu-tRNA(Leu) + 19 Lys-tRNA(Lys) + 7 Met-tRNA(Met) + 9 Phe-tRNA(Phe) + 15 Pro-tRNA(Pro) + 22 Ser-tRNA(Ser) + 16 Thr-tRNA(Thr) + 4 Trp-tRNA(Trp) + 20 Tyr-tRNA(Tyr) + 25 Val-tRNA(Val) -> 1254 H+ + 1254 phosphate + 627 ADP + 627 GDP + 15 tRNA(Ala) + 13 tRNA(Arg) + 14 tRNA(Asn) + 21 tRNA(Asp) + tRNA(Cys) + 7 tRNA(Gln) + 20 tRNA(Glu) + 22 tRNA(Gly) + 7 tRNA(His) + 23 tRNA(Ile) + 33 tRNA(Leu) + 19 tRNA(Lys) + 7 tRNA(Met) + 9 tRNA(Phe) + 15 tRNA(Pro) + 22 tRNA(Ser) + 16 tRNA(Thr) + 4 tRNA(Trp) + 20 tRNA(Tyr) + 25 tRNA(Val) + YML125C_peptide in the cytoplasm. r_YML125C_peptide_translation, no gene assigned.
- 1970 H2O + 985 ATP + 985 GTP + 32 Ala-tRNA(Ala) + 17 Arg-tRNA(Arg) + 27 Asn-tRNA(Asn) + 33 Asp-tRNA(Asp) + 8 Cys-tRNA(Cys) + 21 Gln-tRNA(Gln) + 23 Glu-tRNA(Glu) + 34 Gly-tRNA(Gly) + 8 His-tRNA(His) + 29 Ile-tRNA(Ile) + 42 Leu-tRNA(Leu) + 43 Lys-tRNA(Lys) + 9 Met-tRNA(Met) + 18 Phe-tRNA(Phe) + 16 Pro-tRNA(Pro) + 35 Ser-tRNA(Ser) + 31 Thr-tRNA(Thr) + 4 Trp-tRNA(Trp) + 28 Tyr-tRNA(Tyr) + 34 Val-tRNA(Val) -> 1970 H+ + 1970 phosphate + 985 ADP + 985 GDP + 32 tRNA(Ala) + 17 tRNA(Arg) + 27 tRNA(Asn) + 33 tRNA(Asp) + 8 tRNA(Cys) + 21 tRNA(Gln) + 23 tRNA(Glu) + 34 tRNA(Gly) + 8 tRNA(His) + 29 tRNA(Ile) + 42 tRNA(Leu) + 43 tRNA(Lys) + 9 tRNA(Met) + 18 tRNA(Phe) + 16 tRNA(Pro) + 35 tRNA(Ser) + 31 tRNA(Thr) + 4 tRNA(Trp) + 28 tRNA(Tyr) + 34 tRNA(Val) + YML126C_peptide in the cytoplasm. r_YML126C_peptide_translation, no gene assigned.
- 2258 H2O + 1129 ATP + 1129 GTP + 31 Ala-tRNA(Ala) + 23 Arg-tRNA(Arg) + 49 Asn-tRNA(Asn) + 43 Asp-tRNA(Asp) + 14 Cys-tRNA(Cys) + 18 Gln-tRNA(Gln) + 34 Glu-tRNA(Glu) + 23 Gly-tRNA(Gly) + 6 His-tRNA(His) + 34 Ile-tRNA(Ile) + 49 Leu-tRNA(Leu) + 45 Lys-tRNA(Lys) + 11 Met-tRNA(Met) + 37 Phe-tRNA(Phe) + 14 Pro-tRNA(Pro) + 36 Ser-tRNA(Ser) + 37 Thr-tRNA(Thr) + 11 Trp-tRNA(Trp) + 21 Tyr-tRNA(Tyr) + 28 Val-tRNA(Val) -> 2258 H+ + 2258 phosphate + 1129 ADP + 1129 GDP + 31 tRNA(Ala) + 23 tRNA(Arg) + 49 tRNA(Asn) + 43 tRNA(Asp) + 14 tRNA(Cys) + 18 tRNA(Gln) + 34 tRNA(Glu) + 23 tRNA(Gly) + 6 tRNA(His) + 34 tRNA(Ile) + 49 tRNA(Leu) + 45 tRNA(Lys) + 11 tRNA(Met) + 37 tRNA(Phe) + 14 tRNA(Pro) + 36 tRNA(Ser) + 37 tRNA(Thr) + 11 tRNA(Trp) + 21 tRNA(Tyr) + 28 tRNA(Val) + YML130C_peptide in the cytoplasm. r_YML130C_peptide_translation, no gene assigned.
- 2830 H2O + 1415 ATP + 1415 GTP + 57 Ala-tRNA(Ala) + 18 Arg-tRNA(Arg) + 61 Asn-tRNA(Asn) + 44 Asp-tRNA(Asp) + 10 Cys-tRNA(Cys) + 14 Gln-tRNA(Gln) + 25 Glu-tRNA(Glu) + 53 Gly-tRNA(Gly) + 4 His-tRNA(His) + 37 Ile-tRNA(Ile) + 64 Leu-tRNA(Leu) + 24 Lys-tRNA(Lys) + 15 Met-tRNA(Met) + 29 Phe-tRNA(Phe) + 27 Pro-tRNA(Pro) + 97 Ser-tRNA(Ser) + 64 Thr-tRNA(Thr) + 11 Trp-tRNA(Trp) + 23 Tyr-tRNA(Tyr) + 30 Val-tRNA(Val) -> 2830 H+ + 2830 phosphate + 1415 ADP + 1415 GDP + 57 tRNA(Ala) + 18 tRNA(Arg) + 61 tRNA(Asn) + 44 tRNA(Asp) + 10 tRNA(Cys) + 14 tRNA(Gln) + 25 tRNA(Glu) + 53 tRNA(Gly) + 4 tRNA(His) + 37 tRNA(Ile) + 64 tRNA(Leu) + 24 tRNA(Lys) + 15 tRNA(Met) + 29 tRNA(Phe) + 27 tRNA(Pro) + 97 tRNA(Ser) + 64 tRNA(Thr) + 11 tRNA(Trp) + 23 tRNA(Tyr) + 30 tRNA(Val) + YMR006C_peptide in the cytoplasm. r_YMR006C_peptide_translation, no gene assigned.
- 2662 H2O + 1331 ATP + 1331 GTP + 59 Ala-tRNA(Ala) + 19 Arg-tRNA(Arg) + 62 Asn-tRNA(Asn) + 47 Asp-tRNA(Asp) + 9 Cys-tRNA(Cys) + 16 Gln-tRNA(Gln) + 22 Glu-tRNA(Glu) + 51 Gly-tRNA(Gly) + 6 His-tRNA(His) + 31 Ile-tRNA(Ile) + 64 Leu-tRNA(Leu) + 22 Lys-tRNA(Lys) + 11 Met-tRNA(Met) + 35 Phe-tRNA(Phe) + 24 Pro-tRNA(Pro) + 74 Ser-tRNA(Ser) + 48 Thr-tRNA(Thr) + 13 Trp-tRNA(Trp) + 19 Tyr-tRNA(Tyr) + 33 Val-tRNA(Val) -> 2662 H+ + 2662 phosphate + 1331 ADP + 1331 GDP + 59 tRNA(Ala) + 19 tRNA(Arg) + 62 tRNA(Asn) + 47 tRNA(Asp) + 9 tRNA(Cys) + 16 tRNA(Gln) + 22 tRNA(Glu) + 51 tRNA(Gly) + 6 tRNA(His) + 31 tRNA(Ile) + 64 tRNA(Leu) + 22 tRNA(Lys) + 11 tRNA(Met) + 35 tRNA(Phe) + 24 tRNA(Pro) + 74 tRNA(Ser) + 48 tRNA(Thr) + 13 tRNA(Trp) + 19 tRNA(Tyr) + 33 tRNA(Val) + YMR008C_peptide in the cytoplasm. r_YMR008C_peptide_translation, no gene assigned.
- 722 H2O + 361 ATP + 361 GTP + 12 Ala-tRNA(Ala) + 11 Arg-tRNA(Arg) + 12 Asn-tRNA(Asn) + 12 Asp-tRNA(Asp) + 4 Cys-tRNA(Cys) + 5 Gln-tRNA(Gln) + 19 Glu-tRNA(Glu) + 7 Gly-tRNA(Gly) + 6 His-tRNA(His) + 12 Ile-tRNA(Ile) + 16 Leu-tRNA(Leu) + 11 Lys-tRNA(Lys) + 2 Met-tRNA(Met) + 6 Phe-tRNA(Phe) + 6 Pro-tRNA(Pro) + 10 Ser-tRNA(Ser) + 6 Thr-tRNA(Thr) + 2 Trp-tRNA(Trp) + 11 Tyr-tRNA(Tyr) + 10 Val-tRNA(Val) -> 722 H+ + 722 phosphate + 361 ADP + 361 GDP + 12 tRNA(Ala) + 11 tRNA(Arg) + 12 tRNA(Asn) + 12 tRNA(Asp) + 4 tRNA(Cys) + 5 tRNA(Gln) + 19 tRNA(Glu) + 7 tRNA(Gly) + 6 tRNA(His) + 12 tRNA(Ile) + 16 tRNA(Leu) + 11 tRNA(Lys) + 2 tRNA(Met) + 6 tRNA(Phe) + 6 tRNA(Pro) + 10 tRNA(Ser) + 6 tRNA(Thr) + 2 tRNA(Trp) + 11 tRNA(Tyr) + 10 tRNA(Val) + YMR009W_peptide in the cytoplasm. r_YMR009W_peptide_translation, no gene assigned.
- 2170 H2O + 1085 ATP + 1085 GTP + 36 Ala-tRNA(Ala) + 20 Arg-tRNA(Arg) + 19 Asn-tRNA(Asn) + 14 Asp-tRNA(Asp) + 11 Cys-tRNA(Cys) + 15 Gln-tRNA(Gln) + 24 Glu-tRNA(Glu) + 53 Gly-tRNA(Gly) + 2 His-tRNA(His) + 48 Ile-tRNA(Ile) + 37 Leu-tRNA(Leu) + 24 Lys-tRNA(Lys) + 21 Met-tRNA(Met) + 43 Phe-tRNA(Phe) + 17 Pro-tRNA(Pro) + 44 Ser-tRNA(Ser) + 35 Thr-tRNA(Thr) + 10 Trp-tRNA(Trp) + 24 Tyr-tRNA(Tyr) + 45 Val-tRNA(Val) -> 2170 H+ + 2170 phosphate + 1085 ADP + 1085 GDP + 36 tRNA(Ala) + 20 tRNA(Arg) + 19 tRNA(Asn) + 14 tRNA(Asp) + 11 tRNA(Cys) + 15 tRNA(Gln) + 24 tRNA(Glu) + 53 tRNA(Gly) + 2 tRNA(His) + 48 tRNA(Ile) + 37 tRNA(Leu) + 24 tRNA(Lys) + 21 tRNA(Met) + 43 tRNA(Phe) + 17 tRNA(Pro) + 44 tRNA(Ser) + 35 tRNA(Thr) + 10 tRNA(Trp) + 24 tRNA(Tyr) + 45 tRNA(Val) + YMR011W_peptide in the cytoplasm. r_YMR011W_peptide_translation, no gene assigned.
- 2082 H2O + 1041 ATP + 1041 GTP + 17 Ala-tRNA(Ala) + 18 Arg-tRNA(Arg) + 24 Asn-tRNA(Asn) + 17 Asp-tRNA(Asp) + 8 Cys-tRNA(Cys) + 15 Gln-tRNA(Gln) + 16 Glu-tRNA(Glu) + 26 Gly-tRNA(Gly) + 8 His-tRNA(His) + 68 Ile-tRNA(Ile) + 81 Leu-tRNA(Leu) + 25 Lys-tRNA(Lys) + 13 Met-tRNA(Met) + 37 Phe-tRNA(Phe) + 17 Pro-tRNA(Pro) + 45 Ser-tRNA(Ser) + 33 Thr-tRNA(Thr) + 7 Trp-tRNA(Trp) + 16 Tyr-tRNA(Tyr) + 29 Val-tRNA(Val) -> 2082 H+ + 2082 phosphate + 1041 ADP + 1041 GDP + 17 tRNA(Ala) + 18 tRNA(Arg) + 24 tRNA(Asn) + 17 tRNA(Asp) + 8 tRNA(Cys) + 15 tRNA(Gln) + 16 tRNA(Glu) + 26 tRNA(Gly) + 8 tRNA(His) + 68 tRNA(Ile) + 81 tRNA(Leu) + 25 tRNA(Lys) + 13 tRNA(Met) + 37 tRNA(Phe) + 17 tRNA(Pro) + 45 tRNA(Ser) + 33 tRNA(Thr) + 7 tRNA(Trp) + 16 tRNA(Tyr) + 29 tRNA(Val) + YMR013C_peptide in the cytoplasm. r_YMR013C_peptide_translation, no gene assigned.
- 2158 H2O + 1079 ATP + 1079 GTP + 43 Ala-tRNA(Ala) + 16 Arg-tRNA(Arg) + 21 Asn-tRNA(Asn) + 31 Asp-tRNA(Asp) + 12 Cys-tRNA(Cys) + 16 Gln-tRNA(Gln) + 29 Glu-tRNA(Glu) + 18 Gly-tRNA(Gly) + 13 His-tRNA(His) + 35 Ile-tRNA(Ile) + 50 Leu-tRNA(Leu) + 47 Lys-tRNA(Lys) + 17 Met-tRNA(Met) + 32 Phe-tRNA(Phe) + 29 Pro-tRNA(Pro) + 32 Ser-tRNA(Ser) + 29 Thr-tRNA(Thr) + 9 Trp-tRNA(Trp) + 21 Tyr-tRNA(Tyr) + 39 Val-tRNA(Val) -> 2158 H+ + 2158 phosphate + 1079 ADP + 1079 GDP + 43 tRNA(Ala) + 16 tRNA(Arg) + 21 tRNA(Asn) + 31 tRNA(Asp) + 12 tRNA(Cys) + 16 tRNA(Gln) + 29 tRNA(Glu) + 18 tRNA(Gly) + 13 tRNA(His) + 35 tRNA(Ile) + 50 tRNA(Leu) + 47 tRNA(Lys) + 17 tRNA(Met) + 32 tRNA(Phe) + 29 tRNA(Pro) + 32 tRNA(Ser) + 29 tRNA(Thr) + 9 tRNA(Trp) + 21 tRNA(Tyr) + 39 tRNA(Val) + YMR015C_peptide in the cytoplasm. r_YMR015C_peptide_translation, no gene assigned.
- 2038 H2O + 1019 ATP + 1019 GTP + 30 Ala-tRNA(Ala) + 30 Arg-tRNA(Arg) + 29 Asn-tRNA(Asn) + 35 Asp-tRNA(Asp) + 11 Cys-tRNA(Cys) + 24 Gln-tRNA(Gln) + 34 Glu-tRNA(Glu) + 29 Gly-tRNA(Gly) + 12 His-tRNA(His) + 31 Ile-tRNA(Ile) + 48 Leu-tRNA(Leu) + 25 Lys-tRNA(Lys) + 13 Met-tRNA(Met) + 26 Phe-tRNA(Phe) + 18 Pro-tRNA(Pro) + 36 Ser-tRNA(Ser) + 22 Thr-tRNA(Thr) + 8 Trp-tRNA(Trp) + 13 Tyr-tRNA(Tyr) + 35 Val-tRNA(Val) -> 2038 H+ + 2038 phosphate + 1019 ADP + 1019 GDP + 30 tRNA(Ala) + 30 tRNA(Arg) + 29 tRNA(Asn) + 35 tRNA(Asp) + 11 tRNA(Cys) + 24 tRNA(Gln) + 34 tRNA(Glu) + 29 tRNA(Gly) + 12 tRNA(His) + 31 tRNA(Ile) + 48 tRNA(Leu) + 25 tRNA(Lys) + 13 tRNA(Met) + 26 tRNA(Phe) + 18 tRNA(Pro) + 36 tRNA(Ser) + 22 tRNA(Thr) + 8 tRNA(Trp) + 13 tRNA(Tyr) + 35 tRNA(Val) + YMR020W_peptide in the cytoplasm. r_YMR020W_peptide_translation, no gene assigned.
- 1346 H2O + 673 ATP + 673 GTP + 18 Ala-tRNA(Ala) + 17 Arg-tRNA(Arg) + 22 Asn-tRNA(Asn) + 16 Asp-tRNA(Asp) + 8 Cys-tRNA(Cys) + 10 Gln-tRNA(Gln) + 29 Glu-tRNA(Glu) + 17 Gly-tRNA(Gly) + 8 His-tRNA(His) + 21 Ile-tRNA(Ile) + 38 Leu-tRNA(Leu) + 18 Lys-tRNA(Lys) + 6 Met-tRNA(Met) + 15 Phe-tRNA(Phe) + 13 Pro-tRNA(Pro) + 29 Ser-tRNA(Ser) + 11 Thr-tRNA(Thr) + 3 Trp-tRNA(Trp) + 16 Tyr-tRNA(Tyr) + 21 Val-tRNA(Val) -> 1346 H+ + 1346 phosphate + 673 ADP + 673 GDP + 18 tRNA(Ala) + 17 tRNA(Arg) + 22 tRNA(Asn) + 16 tRNA(Asp) + 8 tRNA(Cys) + 10 tRNA(Gln) + 29 tRNA(Glu) + 17 tRNA(Gly) + 8 tRNA(His) + 21 tRNA(Ile) + 38 tRNA(Leu) + 18 tRNA(Lys) + 6 tRNA(Met) + 15 tRNA(Phe) + 13 tRNA(Pro) + 29 tRNA(Ser) + 11 tRNA(Thr) + 3 tRNA(Trp) + 16 tRNA(Tyr) + 21 tRNA(Val) + YMR041C_peptide in the cytoplasm. r_YMR041C_peptide_translation, no gene assigned.
- 3566 H2O + 1783 ATP + 1783 GTP + 50 Ala-tRNA(Ala) + 39 Arg-tRNA(Arg) + 41 Asn-tRNA(Asn) + 51 Asp-tRNA(Asp) + 7 Cys-tRNA(Cys) + 37 Gln-tRNA(Gln) + 60 Glu-tRNA(Glu) + 56 Gly-tRNA(Gly) + 21 His-tRNA(His) + 62 Ile-tRNA(Ile) + 98 Leu-tRNA(Leu) + 42 Lys-tRNA(Lys) + 36 Met-tRNA(Met) + 56 Phe-tRNA(Phe) + 26 Pro-tRNA(Pro) + 60 Ser-tRNA(Ser) + 48 Thr-tRNA(Thr) + 15 Trp-tRNA(Trp) + 30 Tyr-tRNA(Tyr) + 56 Val-tRNA(Val) -> 3566 H+ + 3566 phosphate + 1783 ADP + 1783 GDP + 50 tRNA(Ala) + 39 tRNA(Arg) + 41 tRNA(Asn) + 51 tRNA(Asp) + 7 tRNA(Cys) + 37 tRNA(Gln) + 60 tRNA(Glu) + 56 tRNA(Gly) + 21 tRNA(His) + 62 tRNA(Ile) + 98 tRNA(Leu) + 42 tRNA(Lys) + 36 tRNA(Met) + 56 tRNA(Phe) + 26 tRNA(Pro) + 60 tRNA(Ser) + 48 tRNA(Thr) + 15 tRNA(Trp) + 30 tRNA(Tyr) + 56 tRNA(Val) + YMR054W_peptide in the cytoplasm. r_YMR054W_peptide_translation, no gene assigned.
- 1242 H2O + 621 ATP + 621 GTP + 27 Ala-tRNA(Ala) + 18 Arg-tRNA(Arg) + 7 Asn-tRNA(Asn) + 15 Asp-tRNA(Asp) + 3 Cys-tRNA(Cys) + 13 Gln-tRNA(Gln) + 8 Glu-tRNA(Glu) + 34 Gly-tRNA(Gly) + 3 His-tRNA(His) + 13 Ile-tRNA(Ile) + 37 Leu-tRNA(Leu) + 21 Lys-tRNA(Lys) + 10 Met-tRNA(Met) + 20 Phe-tRNA(Phe) + 5 Pro-tRNA(Pro) + 22 Ser-tRNA(Ser) + 19 Thr-tRNA(Thr) + 3 Trp-tRNA(Trp) + 15 Tyr-tRNA(Tyr) + 17 Val-tRNA(Val) -> 1242 H+ + 1242 phosphate + 621 ADP + 621 GDP + 27 tRNA(Ala) + 18 tRNA(Arg) + 7 tRNA(Asn) + 15 tRNA(Asp) + 3 tRNA(Cys) + 13 tRNA(Gln) + 8 tRNA(Glu) + 34 tRNA(Gly) + 3 tRNA(His) + 13 tRNA(Ile) + 37 tRNA(Leu) + 21 tRNA(Lys) + 10 tRNA(Met) + 20 tRNA(Phe) + 5 tRNA(Pro) + 22 tRNA(Ser) + 19 tRNA(Thr) + 3 tRNA(Trp) + 15 tRNA(Tyr) + 17 tRNA(Val) + YMR056C_peptide in the cytoplasm. r_YMR056C_peptide_translation, no gene assigned.
- 2550 H2O + 1275 ATP + 1275 GTP + 31 Ala-tRNA(Ala) + 15 Arg-tRNA(Arg) + 45 Asn-tRNA(Asn) + 51 Asp-tRNA(Asp) + 6 Cys-tRNA(Cys) + 27 Gln-tRNA(Gln) + 35 Glu-tRNA(Glu) + 35 Gly-tRNA(Gly) + 25 His-tRNA(His) + 37 Ile-tRNA(Ile) + 52 Leu-tRNA(Leu) + 21 Lys-tRNA(Lys) + 22 Met-tRNA(Met) + 35 Phe-tRNA(Phe) + 28 Pro-tRNA(Pro) + 30 Ser-tRNA(Ser) + 58 Thr-tRNA(Thr) + 9 Trp-tRNA(Trp) + 28 Tyr-tRNA(Tyr) + 47 Val-tRNA(Val) -> 2550 H+ + 2550 phosphate + 1275 ADP + 1275 GDP + 31 tRNA(Ala) + 15 tRNA(Arg) + 45 tRNA(Asn) + 51 tRNA(Asp) + 6 tRNA(Cys) + 27 tRNA(Gln) + 35 tRNA(Glu) + 35 tRNA(Gly) + 25 tRNA(His) + 37 tRNA(Ile) + 52 tRNA(Leu) + 21 tRNA(Lys) + 22 tRNA(Met) + 35 tRNA(Phe) + 28 tRNA(Pro) + 30 tRNA(Ser) + 58 tRNA(Thr) + 9 tRNA(Trp) + 28 tRNA(Tyr) + 47 tRNA(Val) + YMR058W_peptide in the cytoplasm. r_YMR058W_peptide_translation, no gene assigned.
- 1770 H2O + 885 ATP + 885 GTP + 34 Ala-tRNA(Ala) + 13 Arg-tRNA(Arg) + 29 Asn-tRNA(Asn) + 28 Asp-tRNA(Asp) + 7 Cys-tRNA(Cys) + 15 Gln-tRNA(Gln) + 20 Glu-tRNA(Glu) + 32 Gly-tRNA(Gly) + 2 His-tRNA(His) + 29 Ile-tRNA(Ile) + 41 Leu-tRNA(Leu) + 35 Lys-tRNA(Lys) + 13 Met-tRNA(Met) + 18 Phe-tRNA(Phe) + 10 Pro-tRNA(Pro) + 35 Ser-tRNA(Ser) + 37 Thr-tRNA(Thr) + 3 Trp-tRNA(Trp) + 8 Tyr-tRNA(Tyr) + 33 Val-tRNA(Val) -> 1770 H+ + 1770 phosphate + 885 ADP + 885 GDP + 34 tRNA(Ala) + 13 tRNA(Arg) + 29 tRNA(Asn) + 28 tRNA(Asp) + 7 tRNA(Cys) + 15 tRNA(Gln) + 20 tRNA(Glu) + 32 tRNA(Gly) + 2 tRNA(His) + 29 tRNA(Ile) + 41 tRNA(Leu) + 35 tRNA(Lys) + 13 tRNA(Met) + 18 tRNA(Phe) + 10 tRNA(Pro) + 35 tRNA(Ser) + 37 tRNA(Thr) + 3 tRNA(Trp) + 8 tRNA(Tyr) + 33 tRNA(Val) + YMR062C_peptide in the cytoplasm. r_YMR062C_peptide_translation, no gene assigned.
- 1506 H2O + 753 ATP + 753 GTP + 31 Ala-tRNA(Ala) + 11 Arg-tRNA(Arg) + 12 Asn-tRNA(Asn) + 18 Asp-tRNA(Asp) + 7 Cys-tRNA(Cys) + 10 Gln-tRNA(Gln) + 20 Glu-tRNA(Glu) + 39 Gly-tRNA(Gly) + 9 His-tRNA(His) + 22 Ile-tRNA(Ile) + 33 Leu-tRNA(Leu) + 32 Lys-tRNA(Lys) + 6 Met-tRNA(Met) + 12 Phe-tRNA(Phe) + 16 Pro-tRNA(Pro) + 26 Ser-tRNA(Ser) + 19 Thr-tRNA(Thr) + 5 Trp-tRNA(Trp) + 12 Tyr-tRNA(Tyr) + 36 Val-tRNA(Val) -> 1506 H+ + 1506 phosphate + 753 ADP + 753 GDP + 31 tRNA(Ala) + 11 tRNA(Arg) + 12 tRNA(Asn) + 18 tRNA(Asp) + 7 tRNA(Cys) + 10 tRNA(Gln) + 20 tRNA(Glu) + 39 tRNA(Gly) + 9 tRNA(His) + 22 tRNA(Ile) + 33 tRNA(Leu) + 32 tRNA(Lys) + 6 tRNA(Met) + 12 tRNA(Phe) + 16 tRNA(Pro) + 26 tRNA(Ser) + 19 tRNA(Thr) + 5 tRNA(Trp) + 12 tRNA(Tyr) + 36 tRNA(Val) + YMR083W_peptide in the cytoplasm. r_YMR083W_peptide_translation, no gene assigned.
- 1054 H2O + 527 ATP + 527 GTP + 12 Ala-tRNA(Ala) + 7 Arg-tRNA(Arg) + 18 Asn-tRNA(Asn) + 14 Asp-tRNA(Asp) + 7 Cys-tRNA(Cys) + 5 Gln-tRNA(Gln) + 19 Glu-tRNA(Glu) + 19 Gly-tRNA(Gly) + 10 His-tRNA(His) + 17 Ile-tRNA(Ile) + 29 Leu-tRNA(Leu) + 19 Lys-tRNA(Lys) + 4 Met-tRNA(Met) + 10 Phe-tRNA(Phe) + 9 Pro-tRNA(Pro) + 18 Ser-tRNA(Ser) + 16 Thr-tRNA(Thr) + 13 Tyr-tRNA(Tyr) + 17 Val-tRNA(Val) -> 1054 H+ + 1054 phosphate + 527 ADP + 527 GDP + 12 tRNA(Ala) + 7 tRNA(Arg) + 18 tRNA(Asn) + 14 tRNA(Asp) + 7 tRNA(Cys) + 5 tRNA(Gln) + 19 tRNA(Glu) + 19 tRNA(Gly) + 10 tRNA(His) + 17 tRNA(Ile) + 29 tRNA(Leu) + 19 tRNA(Lys) + 4 tRNA(Met) + 10 tRNA(Phe) + 9 tRNA(Pro) + 18 tRNA(Ser) + 16 tRNA(Thr) + 13 tRNA(Tyr) + 17 tRNA(Val) + YMR084W_peptide in the cytoplasm. r_YMR084W_peptide_translation, no gene assigned.
- 1142 H2O + 571 ATP + 571 GTP + 14 Ala-tRNA(Ala) + 11 Arg-tRNA(Arg) + 14 Asn-tRNA(Asn) + 13 Asp-tRNA(Asp) + 8 Cys-tRNA(Cys) + 8 Gln-tRNA(Gln) + 14 Glu-tRNA(Glu) + 23 Gly-tRNA(Gly) + 12 His-tRNA(His) + 25 Ile-tRNA(Ile) + 29 Leu-tRNA(Leu) + 16 Lys-tRNA(Lys) + 11 Met-tRNA(Met) + 12 Phe-tRNA(Phe) + 17 Pro-tRNA(Pro) + 16 Ser-tRNA(Ser) + 11 Thr-tRNA(Thr) + 3 Trp-tRNA(Trp) + 14 Tyr-tRNA(Tyr) + 14 Val-tRNA(Val) -> 1142 H+ + 1142 phosphate + 571 ADP + 571 GDP + 14 tRNA(Ala) + 11 tRNA(Arg) + 14 tRNA(Asn) + 13 tRNA(Asp) + 8 tRNA(Cys) + 8 tRNA(Gln) + 14 tRNA(Glu) + 23 tRNA(Gly) + 12 tRNA(His) + 25 tRNA(Ile) + 29 tRNA(Leu) + 16 tRNA(Lys) + 11 tRNA(Met) + 12 tRNA(Phe) + 17 tRNA(Pro) + 16 tRNA(Ser) + 11 tRNA(Thr) + 3 tRNA(Trp) + 14 tRNA(Tyr) + 14 tRNA(Val) + YMR087W_peptide in the cytoplasm. r_YMR087W_peptide_translation, no gene assigned.
- 2254 H2O + 1127 ATP + 1127 GTP + 35 Ala-tRNA(Ala) + 19 Arg-tRNA(Arg) + 23 Asn-tRNA(Asn) + 12 Asp-tRNA(Asp) + 9 Cys-tRNA(Cys) + 16 Gln-tRNA(Gln) + 21 Glu-tRNA(Glu) + 37 Gly-tRNA(Gly) + 6 His-tRNA(His) + 49 Ile-tRNA(Ile) + 78 Leu-tRNA(Leu) + 24 Lys-tRNA(Lys) + 11 Met-tRNA(Met) + 41 Phe-tRNA(Phe) + 19 Pro-tRNA(Pro) + 57 Ser-tRNA(Ser) + 33 Thr-tRNA(Thr) + 8 Trp-tRNA(Trp) + 26 Tyr-tRNA(Tyr) + 39 Val-tRNA(Val) -> 2254 H+ + 2254 phosphate + 1127 ADP + 1127 GDP + 35 tRNA(Ala) + 19 tRNA(Arg) + 23 tRNA(Asn) + 12 tRNA(Asp) + 9 tRNA(Cys) + 16 tRNA(Gln) + 21 tRNA(Glu) + 37 tRNA(Gly) + 6 tRNA(His) + 49 tRNA(Ile) + 78 tRNA(Leu) + 24 tRNA(Lys) + 11 tRNA(Met) + 41 tRNA(Phe) + 19 tRNA(Pro) + 57 tRNA(Ser) + 33 tRNA(Thr) + 8 tRNA(Trp) + 26 tRNA(Tyr) + 39 tRNA(Val) + YMR088C_peptide in the cytoplasm. r_YMR088C_peptide_translation, no gene assigned.
- 1194 H2O + 597 ATP + 597 GTP + 14 Ala-tRNA(Ala) + 5 Arg-tRNA(Arg) + 12 Asn-tRNA(Asn) + 14 Asp-tRNA(Asp) + 2 Cys-tRNA(Cys) + 15 Gln-tRNA(Gln) + 24 Glu-tRNA(Glu) + 16 Gly-tRNA(Gly) + 9 His-tRNA(His) + 17 Ile-tRNA(Ile) + 31 Leu-tRNA(Leu) + 26 Lys-tRNA(Lys) + 7 Met-tRNA(Met) + 10 Phe-tRNA(Phe) + 17 Pro-tRNA(Pro) + 17 Ser-tRNA(Ser) + 21 Thr-tRNA(Thr) + 8 Trp-tRNA(Trp) + 12 Tyr-tRNA(Tyr) + 21 Val-tRNA(Val) -> 1194 H+ + 1194 phosphate + 597 ADP + 597 GDP + 14 tRNA(Ala) + 5 tRNA(Arg) + 12 tRNA(Asn) + 14 tRNA(Asp) + 2 tRNA(Cys) + 15 tRNA(Gln) + 24 tRNA(Glu) + 16 tRNA(Gly) + 9 tRNA(His) + 17 tRNA(Ile) + 31 tRNA(Leu) + 26 tRNA(Lys) + 7 tRNA(Met) + 10 tRNA(Phe) + 17 tRNA(Pro) + 17 tRNA(Ser) + 21 tRNA(Thr) + 8 tRNA(Trp) + 12 tRNA(Tyr) + 21 tRNA(Val) + YMR099C_peptide in the cytoplasm. r_YMR099C_peptide_translation, no gene assigned.
- 1378 H2O + 689 ATP + 689 GTP + 13 Ala-tRNA(Ala) + 19 Arg-tRNA(Arg) + 17 Asn-tRNA(Asn) + 15 Asp-tRNA(Asp) + 5 Cys-tRNA(Cys) + 9 Gln-tRNA(Gln) + 20 Glu-tRNA(Glu) + 12 Gly-tRNA(Gly) + 9 His-tRNA(His) + 24 Ile-tRNA(Ile) + 33 Leu-tRNA(Leu) + 32 Lys-tRNA(Lys) + 15 Met-tRNA(Met) + 25 Phe-tRNA(Phe) + 14 Pro-tRNA(Pro) + 28 Ser-tRNA(Ser) + 16 Thr-tRNA(Thr) + 5 Trp-tRNA(Trp) + 12 Tyr-tRNA(Tyr) + 21 Val-tRNA(Val) -> 1378 H+ + 1378 phosphate + 689 ADP + 689 GDP + 13 tRNA(Ala) + 19 tRNA(Arg) + 17 tRNA(Asn) + 15 tRNA(Asp) + 5 tRNA(Cys) + 9 tRNA(Gln) + 20 tRNA(Glu) + 12 tRNA(Gly) + 9 tRNA(His) + 24 tRNA(Ile) + 33 tRNA(Leu) + 32 tRNA(Lys) + 15 tRNA(Met) + 25 tRNA(Phe) + 14 tRNA(Pro) + 28 tRNA(Ser) + 16 tRNA(Thr) + 5 tRNA(Trp) + 12 tRNA(Tyr) + 21 tRNA(Val) + YMR101C_peptide in the cytoplasm. r_YMR101C_peptide_translation, no gene assigned.
- 2282 H2O + 1141 ATP + 1141 GTP + 39 Ala-tRNA(Ala) + 17 Arg-tRNA(Arg) + 28 Asn-tRNA(Asn) + 36 Asp-tRNA(Asp) + 6 Cys-tRNA(Cys) + 13 Gln-tRNA(Gln) + 35 Glu-tRNA(Glu) + 52 Gly-tRNA(Gly) + 11 His-tRNA(His) + 44 Ile-tRNA(Ile) + 38 Leu-tRNA(Leu) + 49 Lys-tRNA(Lys) + 9 Met-tRNA(Met) + 29 Phe-tRNA(Phe) + 27 Pro-tRNA(Pro) + 38 Ser-tRNA(Ser) + 33 Thr-tRNA(Thr) + 7 Trp-tRNA(Trp) + 27 Tyr-tRNA(Tyr) + 32 Val-tRNA(Val) -> 2282 H+ + 2282 phosphate + 1141 ADP + 1141 GDP + 39 tRNA(Ala) + 17 tRNA(Arg) + 28 tRNA(Asn) + 36 tRNA(Asp) + 6 tRNA(Cys) + 13 tRNA(Gln) + 35 tRNA(Glu) + 52 tRNA(Gly) + 11 tRNA(His) + 44 tRNA(Ile) + 38 tRNA(Leu) + 49 tRNA(Lys) + 9 tRNA(Met) + 29 tRNA(Phe) + 27 tRNA(Pro) + 38 tRNA(Ser) + 33 tRNA(Thr) + 7 tRNA(Trp) + 27 tRNA(Tyr) + 32 tRNA(Val) + YMR105C_peptide in the cytoplasm. r_YMR105C_peptide_translation, no gene assigned.
- 2754 H2O + 1377 ATP + 1377 GTP + 65 Ala-tRNA(Ala) + 30 Arg-tRNA(Arg) + 30 Asn-tRNA(Asn) + 32 Asp-tRNA(Asp) + 3 Cys-tRNA(Cys) + 32 Gln-tRNA(Gln) + 39 Glu-tRNA(Glu) + 54 Gly-tRNA(Gly) + 16 His-tRNA(His) + 37 Ile-tRNA(Ile) + 52 Leu-tRNA(Leu) + 45 Lys-tRNA(Lys) + 22 Met-tRNA(Met) + 27 Phe-tRNA(Phe) + 44 Pro-tRNA(Pro) + 42 Ser-tRNA(Ser) + 43 Thr-tRNA(Thr) + 7 Trp-tRNA(Trp) + 14 Tyr-tRNA(Tyr) + 54 Val-tRNA(Val) -> 2754 H+ + 2754 phosphate + 1377 ADP + 1377 GDP + 65 tRNA(Ala) + 30 tRNA(Arg) + 30 tRNA(Asn) + 32 tRNA(Asp) + 3 tRNA(Cys) + 32 tRNA(Gln) + 39 tRNA(Glu) + 54 tRNA(Gly) + 16 tRNA(His) + 37 tRNA(Ile) + 52 tRNA(Leu) + 45 tRNA(Lys) + 22 tRNA(Met) + 27 tRNA(Phe) + 44 tRNA(Pro) + 42 tRNA(Ser) + 43 tRNA(Thr) + 7 tRNA(Trp) + 14 tRNA(Tyr) + 54 tRNA(Val) + YMR108W_peptide in the cytoplasm. r_YMR108W_peptide_translation, no gene assigned.
- 2134 H2O + 1067 ATP + 1067 GTP + 29 Ala-tRNA(Ala) + 20 Arg-tRNA(Arg) + 29 Asn-tRNA(Asn) + 28 Asp-tRNA(Asp) + 7 Cys-tRNA(Cys) + 13 Gln-tRNA(Gln) + 34 Glu-tRNA(Glu) + 30 Gly-tRNA(Gly) + 11 His-tRNA(His) + 48 Ile-tRNA(Ile) + 48 Leu-tRNA(Leu) + 38 Lys-tRNA(Lys) + 10 Met-tRNA(Met) + 32 Phe-tRNA(Phe) + 31 Pro-tRNA(Pro) + 39 Ser-tRNA(Ser) + 31 Thr-tRNA(Thr) + 4 Trp-tRNA(Trp) + 20 Tyr-tRNA(Tyr) + 31 Val-tRNA(Val) -> 2134 H+ + 2134 phosphate + 1067 ADP + 1067 GDP + 29 tRNA(Ala) + 20 tRNA(Arg) + 29 tRNA(Asn) + 28 tRNA(Asp) + 7 tRNA(Cys) + 13 tRNA(Gln) + 34 tRNA(Glu) + 30 tRNA(Gly) + 11 tRNA(His) + 48 tRNA(Ile) + 48 tRNA(Leu) + 38 tRNA(Lys) + 10 tRNA(Met) + 32 tRNA(Phe) + 31 tRNA(Pro) + 39 tRNA(Ser) + 31 tRNA(Thr) + 4 tRNA(Trp) + 20 tRNA(Tyr) + 31 tRNA(Val) + YMR110C_peptide in the cytoplasm. r_YMR110C_peptide_translation, no gene assigned.
- 1714 H2O + 857 ATP + 857 GTP + 19 Ala-tRNA(Ala) + 19 Arg-tRNA(Arg) + 28 Asn-tRNA(Asn) + 19 Asp-tRNA(Asp) + 11 Cys-tRNA(Cys) + 17 Gln-tRNA(Gln) + 27 Glu-tRNA(Glu) + 29 Gly-tRNA(Gly) + 13 His-tRNA(His) + 31 Ile-tRNA(Ile) + 53 Leu-tRNA(Leu) + 23 Lys-tRNA(Lys) + 10 Met-tRNA(Met) + 12 Phe-tRNA(Phe) + 17 Pro-tRNA(Pro) + 25 Ser-tRNA(Ser) + 27 Thr-tRNA(Thr) + 4 Trp-tRNA(Trp) + 13 Tyr-tRNA(Tyr) + 31 Val-tRNA(Val) -> 1714 H+ + 1714 phosphate + 857 ADP + 857 GDP + 19 tRNA(Ala) + 19 tRNA(Arg) + 28 tRNA(Asn) + 19 tRNA(Asp) + 11 tRNA(Cys) + 17 tRNA(Gln) + 27 tRNA(Glu) + 29 tRNA(Gly) + 13 tRNA(His) + 31 tRNA(Ile) + 53 tRNA(Leu) + 23 tRNA(Lys) + 10 tRNA(Met) + 12 tRNA(Phe) + 17 tRNA(Pro) + 25 tRNA(Ser) + 27 tRNA(Thr) + 4 tRNA(Trp) + 13 tRNA(Tyr) + 31 tRNA(Val) + YMR113W_peptide in the cytoplasm. r_YMR113W_peptide_translation, no gene assigned.
- 2374 H2O + 1187 ATP + 1187 GTP + 61 Ala-tRNA(Ala) + 28 Arg-tRNA(Arg) + 24 Asn-tRNA(Asn) + 35 Asp-tRNA(Asp) + 6 Cys-tRNA(Cys) + 22 Gln-tRNA(Gln) + 38 Glu-tRNA(Glu) + 35 Gly-tRNA(Gly) + 12 His-tRNA(His) + 41 Ile-tRNA(Ile) + 49 Leu-tRNA(Leu) + 39 Lys-tRNA(Lys) + 7 Met-tRNA(Met) + 21 Phe-tRNA(Phe) + 31 Pro-tRNA(Pro) + 45 Ser-tRNA(Ser) + 24 Thr-tRNA(Thr) + 6 Trp-tRNA(Trp) + 22 Tyr-tRNA(Tyr) + 47 Val-tRNA(Val) -> 2374 H+ + 2374 phosphate + 1187 ADP + 1187 GDP + 61 tRNA(Ala) + 28 tRNA(Arg) + 24 tRNA(Asn) + 35 tRNA(Asp) + 6 tRNA(Cys) + 22 tRNA(Gln) + 38 tRNA(Glu) + 35 tRNA(Gly) + 12 tRNA(His) + 41 tRNA(Ile) + 49 tRNA(Leu) + 39 tRNA(Lys) + 7 tRNA(Met) + 21 tRNA(Phe) + 31 tRNA(Pro) + 45 tRNA(Ser) + 24 tRNA(Thr) + 6 tRNA(Trp) + 22 tRNA(Tyr) + 47 tRNA(Val) + YMR120C_peptide in the cytoplasm. r_YMR120C_peptide_translation, no gene assigned.
- 2246 H2O + 1123 ATP + 1123 GTP + 47 Ala-tRNA(Ala) + 25 Arg-tRNA(Arg) + 22 Asn-tRNA(Asn) + 32 Asp-tRNA(Asp) + 2 Cys-tRNA(Cys) + 19 Gln-tRNA(Gln) + 29 Glu-tRNA(Glu) + 33 Gly-tRNA(Gly) + 7 His-tRNA(His) + 26 Ile-tRNA(Ile) + 59 Leu-tRNA(Leu) + 51 Lys-tRNA(Lys) + 11 Met-tRNA(Met) + 24 Phe-tRNA(Phe) + 21 Pro-tRNA(Pro) + 43 Ser-tRNA(Ser) + 32 Thr-tRNA(Thr) + 7 Trp-tRNA(Trp) + 27 Tyr-tRNA(Tyr) + 44 Val-tRNA(Val) -> 2246 H+ + 2246 phosphate + 1123 ADP + 1123 GDP + 47 tRNA(Ala) + 25 tRNA(Arg) + 22 tRNA(Asn) + 32 tRNA(Asp) + 2 tRNA(Cys) + 19 tRNA(Gln) + 29 tRNA(Glu) + 33 tRNA(Gly) + 7 tRNA(His) + 26 tRNA(Ile) + 59 tRNA(Leu) + 51 tRNA(Lys) + 11 tRNA(Met) + 24 tRNA(Phe) + 21 tRNA(Pro) + 43 tRNA(Ser) + 32 tRNA(Thr) + 7 tRNA(Trp) + 27 tRNA(Tyr) + 44 tRNA(Val) + YMR145C_peptide in the cytoplasm. r_YMR145C_peptide_translation, no gene assigned.
- 6630 H2O + 3315 ATP + 3315 GTP + 85 Ala-tRNA(Ala) + 83 Arg-tRNA(Arg) + 104 Asn-tRNA(Asn) + 109 Asp-tRNA(Asp) + 21 Cys-tRNA(Cys) + 56 Gln-tRNA(Gln) + 97 Glu-tRNA(Glu) + 83 Gly-tRNA(Gly) + 33 His-tRNA(His) + 121 Ile-tRNA(Ile) + 152 Leu-tRNA(Leu) + 111 Lys-tRNA(Lys) + 50 Met-tRNA(Met) + 70 Phe-tRNA(Phe) + 55 Pro-tRNA(Pro) + 147 Ser-tRNA(Ser) + 106 Thr-tRNA(Thr) + 21 Trp-tRNA(Trp) + 62 Tyr-tRNA(Tyr) + 91 Val-tRNA(Val) -> 6630 H+ + 6630 phosphate + 3315 ADP + 3315 GDP + 85 tRNA(Ala) + 83 tRNA(Arg) + 104 tRNA(Asn) + 109 tRNA(Asp) + 21 tRNA(Cys) + 56 tRNA(Gln) + 97 tRNA(Glu) + 83 tRNA(Gly) + 33 tRNA(His) + 121 tRNA(Ile) + 152 tRNA(Leu) + 111 tRNA(Lys) + 50 tRNA(Met) + 70 tRNA(Phe) + 55 tRNA(Pro) + 147 tRNA(Ser) + 106 tRNA(Thr) + 21 tRNA(Trp) + 62 tRNA(Tyr) + 91 tRNA(Val) + YMR162C_peptide in the cytoplasm. r_YMR162C_peptide_translation, no gene assigned.
- 3454 H2O + 1727 ATP + 1727 GTP + 34 Ala-tRNA(Ala) + 38 Arg-tRNA(Arg) + 55 Asn-tRNA(Asn) + 77 Asp-tRNA(Asp) + 3 Cys-tRNA(Cys) + 22 Gln-tRNA(Gln) + 63 Glu-tRNA(Glu) + 53 Gly-tRNA(Gly) + 14 His-tRNA(His) + 45 Ile-tRNA(Ile) + 69 Leu-tRNA(Leu) + 60 Lys-tRNA(Lys) + 17 Met-tRNA(Met) + 30 Phe-tRNA(Phe) + 41 Pro-tRNA(Pro) + 111 Ser-tRNA(Ser) + 60 Thr-tRNA(Thr) + 5 Trp-tRNA(Trp) + 16 Tyr-tRNA(Tyr) + 50 Val-tRNA(Val) -> 3454 H+ + 3454 phosphate + 1727 ADP + 1727 GDP + 34 tRNA(Ala) + 38 tRNA(Arg) + 55 tRNA(Asn) + 77 tRNA(Asp) + 3 tRNA(Cys) + 22 tRNA(Gln) + 63 tRNA(Glu) + 53 tRNA(Gly) + 14 tRNA(His) + 45 tRNA(Ile) + 69 tRNA(Leu) + 60 tRNA(Lys) + 17 tRNA(Met) + 30 tRNA(Phe) + 41 tRNA(Pro) + 111 tRNA(Ser) + 60 tRNA(Thr) + 5 tRNA(Trp) + 16 tRNA(Tyr) + 50 tRNA(Val) + YMR165C_peptide in the cytoplasm. r_YMR165C_peptide_translation, no gene assigned.
- 2030 H2O + 1015 ATP + 1015 GTP + 43 Ala-tRNA(Ala) + 10 Arg-tRNA(Arg) + 22 Asn-tRNA(Asn) + 32 Asp-tRNA(Asp) + 6 Cys-tRNA(Cys) + 17 Gln-tRNA(Gln) + 30 Glu-tRNA(Glu) + 39 Gly-tRNA(Gly) + 4 His-tRNA(His) + 35 Ile-tRNA(Ile) + 37 Leu-tRNA(Leu) + 46 Lys-tRNA(Lys) + 9 Met-tRNA(Met) + 29 Phe-tRNA(Phe) + 24 Pro-tRNA(Pro) + 33 Ser-tRNA(Ser) + 33 Thr-tRNA(Thr) + 5 Trp-tRNA(Trp) + 16 Tyr-tRNA(Tyr) + 37 Val-tRNA(Val) -> 2030 H+ + 2030 phosphate + 1015 ADP + 1015 GDP + 43 tRNA(Ala) + 10 tRNA(Arg) + 22 tRNA(Asn) + 32 tRNA(Asp) + 6 tRNA(Cys) + 17 tRNA(Gln) + 30 tRNA(Glu) + 39 tRNA(Gly) + 4 tRNA(His) + 35 tRNA(Ile) + 37 tRNA(Leu) + 46 tRNA(Lys) + 9 tRNA(Met) + 29 tRNA(Phe) + 24 tRNA(Pro) + 33 tRNA(Ser) + 33 tRNA(Thr) + 5 tRNA(Trp) + 16 tRNA(Tyr) + 37 tRNA(Val) + YMR169C_peptide in the cytoplasm. r_YMR169C_peptide_translation, no gene assigned.
- 2030 H2O + 1015 ATP + 1015 GTP + 46 Ala-tRNA(Ala) + 9 Arg-tRNA(Arg) + 22 Asn-tRNA(Asn) + 34 Asp-tRNA(Asp) + 6 Cys-tRNA(Cys) + 19 Gln-tRNA(Gln) + 25 Glu-tRNA(Glu) + 39 Gly-tRNA(Gly) + 4 His-tRNA(His) + 33 Ile-tRNA(Ile) + 41 Leu-tRNA(Leu) + 43 Lys-tRNA(Lys) + 7 Met-tRNA(Met) + 29 Phe-tRNA(Phe) + 24 Pro-tRNA(Pro) + 35 Ser-tRNA(Ser) + 33 Thr-tRNA(Thr) + 6 Trp-tRNA(Trp) + 17 Tyr-tRNA(Tyr) + 35 Val-tRNA(Val) -> 2030 H+ + 2030 phosphate + 1015 ADP + 1015 GDP + 46 tRNA(Ala) + 9 tRNA(Arg) + 22 tRNA(Asn) + 34 tRNA(Asp) + 6 tRNA(Cys) + 19 tRNA(Gln) + 25 tRNA(Glu) + 39 tRNA(Gly) + 4 tRNA(His) + 33 tRNA(Ile) + 41 tRNA(Leu) + 43 tRNA(Lys) + 7 tRNA(Met) + 29 tRNA(Phe) + 24 tRNA(Pro) + 35 tRNA(Ser) + 33 tRNA(Thr) + 6 tRNA(Trp) + 17 tRNA(Tyr) + 35 tRNA(Val) + YMR170C_peptide in the cytoplasm. r_YMR170C_peptide_translation, no gene assigned.
- 4142 H2O + 2071 ATP + 2071 GTP + 74 Ala-tRNA(Ala) + 42 Arg-tRNA(Arg) + 53 Asn-tRNA(Asn) + 54 Asp-tRNA(Asp) + 17 Cys-tRNA(Cys) + 35 Gln-tRNA(Gln) + 55 Glu-tRNA(Glu) + 62 Gly-tRNA(Gly) + 34 His-tRNA(His) + 68 Ile-tRNA(Ile) + 116 Leu-tRNA(Leu) + 63 Lys-tRNA(Lys) + 28 Met-tRNA(Met) + 35 Phe-tRNA(Phe) + 57 Pro-tRNA(Pro) + 86 Ser-tRNA(Ser) + 61 Thr-tRNA(Thr) + 5 Trp-tRNA(Trp) + 34 Tyr-tRNA(Tyr) + 56 Val-tRNA(Val) -> 4142 H+ + 4142 phosphate + 2071 ADP + 2071 GDP + 74 tRNA(Ala) + 42 tRNA(Arg) + 53 tRNA(Asn) + 54 tRNA(Asp) + 17 tRNA(Cys) + 35 tRNA(Gln) + 55 tRNA(Glu) + 62 tRNA(Gly) + 34 tRNA(His) + 68 tRNA(Ile) + 116 tRNA(Leu) + 63 tRNA(Lys) + 28 tRNA(Met) + 35 tRNA(Phe) + 57 tRNA(Pro) + 86 tRNA(Ser) + 61 tRNA(Thr) + 5 tRNA(Trp) + 34 tRNA(Tyr) + 56 tRNA(Val) + YMR189W_peptide in the cytoplasm. r_YMR189W_peptide_translation, no gene assigned.
- 894 H2O + 447 ATP + 447 GTP + 17 Ala-tRNA(Ala) + 4 Arg-tRNA(Arg) + 10 Asn-tRNA(Asn) + 10 Asp-tRNA(Asp) + 2 Cys-tRNA(Cys) + 6 Gln-tRNA(Gln) + 11 Glu-tRNA(Glu) + 19 Gly-tRNA(Gly) + 8 His-tRNA(His) + 11 Ile-tRNA(Ile) + 27 Leu-tRNA(Leu) + 10 Lys-tRNA(Lys) + 10 Met-tRNA(Met) + 13 Phe-tRNA(Phe) + 8 Pro-tRNA(Pro) + 10 Ser-tRNA(Ser) + 18 Thr-tRNA(Thr) + 3 Trp-tRNA(Trp) + 14 Tyr-tRNA(Tyr) + 12 Val-tRNA(Val) -> 894 H+ + 894 phosphate + 447 ADP + 447 GDP + 17 tRNA(Ala) + 4 tRNA(Arg) + 10 tRNA(Asn) + 10 tRNA(Asp) + 2 tRNA(Cys) + 6 tRNA(Gln) + 11 tRNA(Glu) + 19 tRNA(Gly) + 8 tRNA(His) + 11 tRNA(Ile) + 27 tRNA(Leu) + 10 tRNA(Lys) + 10 tRNA(Met) + 13 tRNA(Phe) + 8 tRNA(Pro) + 10 tRNA(Ser) + 18 tRNA(Thr) + 3 tRNA(Trp) + 14 tRNA(Tyr) + 12 tRNA(Val) + YMR202W_peptide in the cytoplasm. r_YMR202W_peptide_translation, no gene assigned.
- 3842 H2O + 1921 ATP + 1921 GTP + 99 Ala-tRNA(Ala) + 52 Arg-tRNA(Arg) + 43 Asn-tRNA(Asn) + 50 Asp-tRNA(Asp) + 11 Cys-tRNA(Cys) + 27 Gln-tRNA(Gln) + 60 Glu-tRNA(Glu) + 70 Gly-tRNA(Gly) + 19 His-tRNA(His) + 56 Ile-tRNA(Ile) + 77 Leu-tRNA(Leu) + 50 Lys-tRNA(Lys) + 25 Met-tRNA(Met) + 26 Phe-tRNA(Phe) + 42 Pro-tRNA(Pro) + 77 Ser-tRNA(Ser) + 64 Thr-tRNA(Thr) + 10 Trp-tRNA(Trp) + 34 Tyr-tRNA(Tyr) + 68 Val-tRNA(Val) -> 3842 H+ + 3842 phosphate + 1921 ADP + 1921 GDP + 99 tRNA(Ala) + 52 tRNA(Arg) + 43 tRNA(Asn) + 50 tRNA(Asp) + 11 tRNA(Cys) + 27 tRNA(Gln) + 60 tRNA(Glu) + 70 tRNA(Gly) + 19 tRNA(His) + 56 tRNA(Ile) + 77 tRNA(Leu) + 50 tRNA(Lys) + 25 tRNA(Met) + 26 tRNA(Phe) + 42 tRNA(Pro) + 77 tRNA(Ser) + 64 tRNA(Thr) + 10 tRNA(Trp) + 34 tRNA(Tyr) + 68 tRNA(Val) + YMR205C_peptide in the cytoplasm. r_YMR205C_peptide_translation, no gene assigned.
- 8498 H2O + 4249 ATP + 4249 GTP + 109 Ala-tRNA(Ala) + 119 Arg-tRNA(Arg) + 117 Asn-tRNA(Asn) + 118 Asp-tRNA(Asp) + 21 Cys-tRNA(Cys) + 74 Gln-tRNA(Gln) + 149 Glu-tRNA(Glu) + 125 Gly-tRNA(Gly) + 43 His-tRNA(His) + 178 Ile-tRNA(Ile) + 209 Leu-tRNA(Leu) + 155 Lys-tRNA(Lys) + 45 Met-tRNA(Met) + 85 Phe-tRNA(Phe) + 92 Pro-tRNA(Pro) + 159 Ser-tRNA(Ser) + 94 Thr-tRNA(Thr) + 25 Trp-tRNA(Trp) + 81 Tyr-tRNA(Tyr) + 126 Val-tRNA(Val) -> 8498 H+ + 8498 phosphate + 4249 ADP + 4249 GDP + 109 tRNA(Ala) + 119 tRNA(Arg) + 117 tRNA(Asn) + 118 tRNA(Asp) + 21 tRNA(Cys) + 74 tRNA(Gln) + 149 tRNA(Glu) + 125 tRNA(Gly) + 43 tRNA(His) + 178 tRNA(Ile) + 209 tRNA(Leu) + 155 tRNA(Lys) + 45 tRNA(Met) + 85 tRNA(Phe) + 92 tRNA(Pro) + 159 tRNA(Ser) + 94 tRNA(Thr) + 25 tRNA(Trp) + 81 tRNA(Tyr) + 126 tRNA(Val) + YMR207C_peptide in the cytoplasm. r_YMR207C_peptide_translation, no gene assigned.
- 1778 H2O + 889 ATP + 889 GTP + 31 Ala-tRNA(Ala) + 9 Arg-tRNA(Arg) + 24 Asn-tRNA(Asn) + 27 Asp-tRNA(Asp) + 9 Cys-tRNA(Cys) + 15 Gln-tRNA(Gln) + 24 Glu-tRNA(Glu) + 30 Gly-tRNA(Gly) + 10 His-tRNA(His) + 30 Ile-tRNA(Ile) + 61 Leu-tRNA(Leu) + 30 Lys-tRNA(Lys) + 8 Met-tRNA(Met) + 21 Phe-tRNA(Phe) + 17 Pro-tRNA(Pro) + 38 Ser-tRNA(Ser) + 29 Thr-tRNA(Thr) + 3 Trp-tRNA(Trp) + 9 Tyr-tRNA(Tyr) + 19 Val-tRNA(Val) -> 1778 H+ + 1778 phosphate + 889 ADP + 889 GDP + 31 tRNA(Ala) + 9 tRNA(Arg) + 24 tRNA(Asn) + 27 tRNA(Asp) + 9 tRNA(Cys) + 15 tRNA(Gln) + 24 tRNA(Glu) + 30 tRNA(Gly) + 10 tRNA(His) + 30 tRNA(Ile) + 61 tRNA(Leu) + 30 tRNA(Lys) + 8 tRNA(Met) + 21 tRNA(Phe) + 17 tRNA(Pro) + 38 tRNA(Ser) + 29 tRNA(Thr) + 3 tRNA(Trp) + 9 tRNA(Tyr) + 19 tRNA(Val) + YMR208W_peptide in the cytoplasm. r_YMR208W_peptide_translation, no gene assigned.
- 1802 H2O + 901 ATP + 901 GTP + 21 Ala-tRNA(Ala) + 29 Arg-tRNA(Arg) + 28 Asn-tRNA(Asn) + 27 Asp-tRNA(Asp) + 7 Cys-tRNA(Cys) + 8 Gln-tRNA(Gln) + 27 Glu-tRNA(Glu) + 30 Gly-tRNA(Gly) + 12 His-tRNA(His) + 29 Ile-tRNA(Ile) + 39 Leu-tRNA(Leu) + 30 Lys-tRNA(Lys) + 10 Met-tRNA(Met) + 22 Phe-tRNA(Phe) + 28 Pro-tRNA(Pro) + 25 Ser-tRNA(Ser) + 28 Thr-tRNA(Thr) + 3 Trp-tRNA(Trp) + 25 Tyr-tRNA(Tyr) + 22 Val-tRNA(Val) -> 1802 H+ + 1802 phosphate + 901 ADP + 901 GDP + 21 tRNA(Ala) + 29 tRNA(Arg) + 28 tRNA(Asn) + 27 tRNA(Asp) + 7 tRNA(Cys) + 8 tRNA(Gln) + 27 tRNA(Glu) + 30 tRNA(Gly) + 12 tRNA(His) + 29 tRNA(Ile) + 39 tRNA(Leu) + 30 tRNA(Lys) + 10 tRNA(Met) + 22 tRNA(Phe) + 28 tRNA(Pro) + 25 tRNA(Ser) + 28 tRNA(Thr) + 3 tRNA(Trp) + 25 tRNA(Tyr) + 22 tRNA(Val) + YMR210W_peptide in the cytoplasm. r_YMR210W_peptide_translation, no gene assigned.